Fatty acid biosynthesis in an organism or community that the file does not name
Subsystem of model with BCC7051 biomass (nachonase/corOryzae), a genome-scale metabolic model of an organism or community that the file does not name. It holds 29 reactions and 38 genes.

1. butanoyl-CoA:oxygen 2-oxidoreductase
   crotonoyl-coa + fadh2 => fad + butyryl-coa  (mitochondria)
   Genes: OAory_01003450
   Note: Included by getModelFromHomology

2. biotin-carboxyl-carrier-protein:carbon-dioxide ligase (ADP-forming)
   atp + holo-[carboxylase] + co2 + h2o => adp + carboxybiotin-carboxyl-carrier protein + phosphate  (cytosol)
   Genes: OAory_01094140
   Note: Included by getModelFromHomology

3. stearoyl-CoA 9-desaturase
   nadh + o2 + heptadecanoyl-[acp] => 2 h2o + nad(+) + heptadecenoyl-[acp]  (cytosol)
   Genes: OAory_01010050 or OAory_01031610 or OAory_01083720
   Note: Included by getModelFromHomology

4. Long-chain-fatty-acid-CoA ligase, EC 6.2.1.3
   atp + CoA + butyrate => amp + h2o + diphosphate + butyryl-coa  (cytosol)
   Genes: OAory_01027050 or OAory_01075120 or OAory_01081550 or OAory_01081560 or OAory_01091100 or OAory_01092700 or OAory_01103230
   Note: Included by getModelFromHomology

5. Palmitate:CoA ligase (AMP-forming)
   atp + CoA + hexadecanoic acid => amp + palmitoyl-coa + diphosphate  (cytosol)
   Genes: OAory_01081560 or OAory_01092700
   Note: Included by getModelFromHomology

6. octadecanoyl-CoA:NADP+ trans-2-oxidoreductase
   nadph + (2e)-octadecenoyl-coa => nadp(+) + stearoyl-coa  (cytosol)
   Genes: OAory_01056990
   Note: Included by getModelFromHomology

7. (3R)-3-Hydroxybutanoyl-[acyl-carrier protein]:NADP+ oxidoreductase
   nadp(+) + 3-hydroxybutanoyl-[acp] => acetoacetyl-[acp] + nadph  (cytosol)
   Genes: OAory_01038040 or OAory_01039070 or OAory_01039620 or OAory_01041140 or OAory_01061460 or OAory_01072760 or OAory_01087130 or OAory_01087550 or OAory_01090450
   Note: Included by getModelFromHomology

8. (3R)-3-Hydroxydodecanoyl-[acyl-carrier-protein]:NADP+ oxidoreductase
   nadp(+) + 3-hydroxydodecanoyl-[acp] => nadph + 3-oxododecanoyl-[acp]  (cytosol)
   Genes: OAory_01038040 or OAory_01039070 or OAory_01039500 or OAory_01039620 or OAory_01041140 or OAory_01061460 or OAory_01072760 or OAory_01072770 or OAory_01087130 or OAory_01087480 or OAory_01087550 or OAory_01090450
   Note: Included by getModelFromHomology

9. 3-oxoacyl-[acyl-carrier-protein] reductase, EC 1.1.1.100
   nadph + 3-oxoacyl-[acp] <=> nadp(+) + 3-hydroxybutyryl-[acp]  (cytosol)
   Genes: OAory_01030400 or OAory_01042020 or (OAory_01055150 and OAory_01023440 and OAory_01048940) or OAory_01062200 or (OAory_01071690 and OAory_01012530 and OAory_01041140) or OAory_01090450 or (OAory_01090450 and OAory_01041140)
   Note: Included by getModelFromHomology

10. 3-hydroxyacyl-[acyl-carrier-protein] dehydratase
   3-hydroxybutyryl-[acp] => h2o + trans-but-2-enoyl-[acp]  (cytosol)
   Genes: OAory_01039500 or OAory_01072770 or OAory_01087480
   Note: Included by getModelFromHomology

11. Fatty-acyl-CoA synthase
   acetyl-coa + 2 nadph + malonyl-coa => co2 + CoA + 2 nadp(+) + butyryl-coa  (cytosol)
   Genes: OAory_01039500 or OAory_01072770 or OAory_01087480
   Note: Included by getModelFromHomology

12. Delta-12 fatty acid desaturase
   nadh + o2 + oleoyl-coa => 2 h2o + nad(+) + linolenoyl-coa  (cytosol)
   Genes: OAory_01043420 or OAory_01106610
   Note: Included by getModelFromHomology

13. Biotin carboxylase, EC 6.3.4.14
   atp + holo-[carboxylase] + co2 => adp + carboxybiotin-carboxyl-carrier protein + phosphate  (cytosol)
   Genes: OAory_01094140
   Note: Included by getModelFromHomology

14. Fatty-acid synthase, EC 2.3.1.85
   2 nadph + acetyl-[acp] + malonyl-[acp] => co2 + h2o + 2 nadp(+) + butyryl-[acp] + acyl-carrier protein  (cytosol)
   Genes: OAory_01039070 or OAory_01039500 or OAory_01039620 or OAory_01072760 or (OAory_01072760 and OAory_01039070) or OAory_01072770 or (OAory_01072770 and OAory_01072770) or (OAory_01087480 and OAory_01039070) or (OAory_01087480 and OAory_01039500) or OAory_01087550 or (OAory_01087550 and OAory_01039070) or (OAory_01087550 and OAory_01039080)
   Note: Included by getModelFromHomology

15. Malonyl-CoA:[acyl-carrier-protein] S-malonyltransferase
   malonyl-coa + acyl-carrier protein => CoA  (cytosol)
   Genes: OAory_01031110 or OAory_01039500 or OAory_01072770 or OAory_01087480
   Note: Included by getModelFromHomology

16. Fatty-acid synthase, EC 2.3.1.85
   2 nadph + malonyl-[acp] + butyryl-[acp] => co2 + h2o + 2 nadp(+) + hexanoyl-[acp] + acyl-carrier protein  (cytosol)
   Genes: OAory_01039070 or OAory_01039500 or OAory_01039620 or OAory_01072760 or (OAory_01072760 and OAory_01039070) or OAory_01072770 or (OAory_01072770 and OAory_01072770) or (OAory_01087480 and OAory_01039070) or (OAory_01087480 and OAory_01039500) or OAory_01087550 or (OAory_01087550 and OAory_01039070) or (OAory_01087550 and OAory_01039080)
   Note: Included by getModelFromHomology

17. Fatty-acid synthase, EC 2.3.1.85
   2 nadph + malonyl-[acp] + hexanoyl-[acp] => co2 + h2o + 2 nadp(+) + octanoyl-[acp] + acyl-carrier protein  (cytosol)
   Genes: OAory_01039070 or OAory_01039500 or OAory_01039620 or OAory_01072760 or (OAory_01072760 and OAory_01039070) or OAory_01072770 or (OAory_01072770 and OAory_01072770) or (OAory_01087480 and OAory_01039070) or (OAory_01087480 and OAory_01039500) or OAory_01087550 or (OAory_01087550 and OAory_01039070) or (OAory_01087550 and OAory_01039080)
   Note: Included by getModelFromHomology

18. Fatty-acid synthase, EC 2.3.1.85
   2 nadph + malonyl-[acp] + octanoyl-[acp] => co2 + h2o + 2 nadp(+) + decanoyl-[acp] + acyl-carrier protein  (cytosol)
   Genes: OAory_01039070 or OAory_01039500 or OAory_01039620 or OAory_01072760 or (OAory_01072760 and OAory_01039070) or OAory_01072770 or (OAory_01072770 and OAory_01072770) or (OAory_01087480 and OAory_01039070) or (OAory_01087480 and OAory_01039500) or OAory_01087550 or (OAory_01087550 and OAory_01039070) or (OAory_01087550 and OAory_01039080)
   Note: Included by getModelFromHomology

19. Fatty-acid synthase, EC 2.3.1.85
   2 nadph + decanoyl-[acp] + malonyl-[acp] => co2 + h2o + 2 nadp(+) + lauroyl-[acp] + acyl-carrier protein  (cytosol)
   Genes: OAory_01039070 or OAory_01039500 or OAory_01039620 or OAory_01072760 or (OAory_01072760 and OAory_01039070) or OAory_01072770 or (OAory_01072770 and OAory_01072770) or (OAory_01087480 and OAory_01039070) or (OAory_01087480 and OAory_01039500) or OAory_01087550 or (OAory_01087550 and OAory_01039070) or (OAory_01087550 and OAory_01039080)
   Note: Included by getModelFromHomology

20. Fatty-acid synthase, EC 2.3.1.85
   2 nadph + lauroyl-[acp] + malonyl-[acp] => co2 + h2o + myristoyl-[acp] + 2 nadp(+) + acyl-carrier protein  (cytosol)
   Genes: OAory_01039070 or OAory_01039500 or OAory_01039620 or OAory_01072760 or (OAory_01072760 and OAory_01039070) or OAory_01072770 or (OAory_01072770 and OAory_01072770) or (OAory_01087480 and OAory_01039070) or (OAory_01087480 and OAory_01039500) or OAory_01087550 or (OAory_01087550 and OAory_01039070) or (OAory_01087550 and OAory_01039080)
   Note: Included by getModelFromHomology

21. Fatty-acid synthase, EC 2.3.1.85
   myristoyl-[acp] + 2 nadph + malonyl-[acp] => co2 + h2o + 2 nadp(+) + palmitoyl-[acp] + acyl-carrier protein  (cytosol)
   Genes: OAory_01039070 or OAory_01039500 or OAory_01039620 or OAory_01072760 or (OAory_01072760 and OAory_01039070) or OAory_01072770 or (OAory_01072770 and OAory_01072770) or (OAory_01087480 and OAory_01039070) or (OAory_01087480 and OAory_01039500) or OAory_01087550 or (OAory_01087550 and OAory_01039070) or (OAory_01087550 and OAory_01039080)
   Note: Included by getModelFromHomology

22. stearoyl-CoA 9-desaturase, EC 1.14.19.1
   nadh + o2 + palmitoyl-[acp] => 2 h2o + nad(+) + hexadecenoyl-[acp]  (cytosol)
   Genes: OAory_01010050 or OAory_01031610 or OAory_01046260 or OAory_01083720
   Note: Included by getModelFromHomology

23. oleate delta-12 desaturase, EC 1.14.19.3
   nadh + o2 + hexadecenoyl-[acp] => 2 h2o + nad(+) + hexadecadienoyl-[acp]  (cytosol)
   Genes: OAory_01043420 or OAory_01106610
   Note: Included by getModelFromHomology

24. Fatty-acid synthase, EC 2.3.1.85
   2 nadph + palmitoyl-[acp] + malonyl-[acp] => co2 + h2o + 2 nadp(+) + stearoyl-[acp] + acyl-carrier protein  (cytosol)
   Genes: OAory_01039070 or OAory_01039500 or OAory_01039620 or OAory_01072760 or (OAory_01072760 and OAory_01039070) or OAory_01072770 or (OAory_01072770 and OAory_01072770) or (OAory_01087480 and OAory_01039070) or (OAory_01087480 and OAory_01039500) or OAory_01087550 or (OAory_01087550 and OAory_01039070) or (OAory_01087550 and OAory_01039080)
   Note: Included by getModelFromHomology

25. stearoyl-CoA 9-desaturase, EC 1.14.19.1
   nadh + o2 + stearoyl-[acp] => 2 h2o + nad(+) + octadecenoyl-[acp]  (cytosol)
   Genes: OAory_01010050 or OAory_01031610 or OAory_01046260 or OAory_01083720
   Note: Included by getModelFromHomology

26. oleate delta-12 desaturase
   nadh + o2 + octadecenoyl-[acp] => 2 h2o + nad(+) + linoleoyl-[acp]  (cytosol)
   Genes: OAory_01043420 or OAory_01106610
   Note: Included by getModelFromHomology

27. stearoyl-CoA 15-desaturase
   nadh + o2 + linoleoyl-[acp] => 2 h2o + nad(+) + octadecadienoyl-[acp]  (cytosol)
   Genes: OAory_01043420 or OAory_01106610
   Note: Included by getModelFromHomology

28. Oleate delta-12 desaturase, EC 1.14.19.3
   nadh + o2 + octadecenoyl-[acp] => 2 h2o + nad(+) + octadecadienoyl-[acp]  (cytosol)
   Genes: OAory_01043420 or OAory_01106610
   Note: Included by getModelFromHomology

29. Acetyl coenzyme A-acyl-carrier-protein transacylase, EC 3.1.2.14
   h2o + linolenoyl-[acp] => acyl-carrier protein + octadecatrienoic acid  (cytosol)
   Genes: OAory_01039500 or OAory_01072770 or OAory_01087480
   Note: Included by getModelFromHomology